Path2Models BMID000000141065: Puromycin biosynthesis
Organism: Enterobacter cloacae EcWSU1
1 reaction and 1 gene.
The model assigns no subsystems; reactions are grouped by the KEGG pathway of their KEGG reaction, so a group may be only a fragment of its pathway. Arrows are two-way because the pipeline did not curate directions.

- H(+) + S-adenosyl-L-homocysteine + N-acetylpuromycin <-> S-adenosyl-L-methionine + N-acetyl-O-demethylpuromycin in the intracellular. R05676 (EC 2.1.1.38), encoded by MetaCyc_GHCE_1128_MONOMER. KEGG R05676.